AGORA2 Staphylococcus aureus M0075: Lysine metabolism
Organism: Staphylococcus aureus M0075
8 reactions and 8 genes.

1. 4-hydroxy-tetrahydrodipicolinate synthase (4HTHDS)
   L-Aspartate 4-semialdehyde + Pyruvate ⇌ 4-hydroxy-tetrahydrodipicolinate + H2O + H+  (cytosol)
   Genes: 1303780.3.489.peg

2. 4-hydroxy-tetrahydrodipicolinate reductase (4HTHDR)
   4-hydroxy-tetrahydrodipicolinate + H+ + NADH ⇌ H2O + NAD+ + 2,3,4,5-Tetrahydrodipicolinate  (cytosol)
   Genes: 1303780.3.490.peg

3. L,L-diaminopimelate aminotransferase (irreversible) (26DAPLLATi)
   L-glutamate + H2O + H+ + 2,3,4,5-Tetrahydrodipicolinate → LL-2,6-Diaminoheptanedioate + 2-Oxoglutarate  (cytosol)
   Genes: 1303780.3.491.peg

4. diaminopimelate epimerase (DAPE), EC 5.1.1.7
   LL-2,6-Diaminoheptanedioate ⇌ meso-2,6-Diaminoheptanedioate  (cytosol)
   Genes: I889_RS06475
   MetaNetX MNXR1432

5. diaminopimelate decarboxylase (DAPDC), EC 4.1.1.20
   meso-2,6-Diaminoheptanedioate + H+ → CO2 + L-lysine  (cytosol)
   Genes: 1303780.3.774_21.peg
   MetaNetX MNXR1430

6. lysine decarboxylase (LYSDC), EC 4.1.1.18
   H+ + L-lysine → 1,5-Diaminopentane + CO2  (cytosol)
   Genes: I889_RS15500
   MetaNetX MNXR3346

7. Acetyl-L,L-diaminopimelate aminotransferase (ACEDIPIT), EC 2.6.1.-
   2-Oxoglutarate + N6-Acetyl-LL-2,6-diaminoheptanedioate ⇌ N Acetyl L 2 amino 6 oxopimelate + L-glutamate  (cytosol)
   Genes: 1303780.3.492.peg
   MetaNetX MNXR36038

8. N-acetyl-L,L-diaminopimelate deacetylase irreversible (DAPDAi)
   H2O + N6-Acetyl-LL-2,6-diaminoheptanedioate → LL-2,6-Diaminoheptanedioate + Acetate  (cytosol)
   Genes: 1303780.3.493_18.peg

Genes: 1303780.3.491.peg, 1303780.3.490.peg, 1303780.3.489.peg, 1303780.3.492.peg, 1303780.3.493_18.peg, 1303780.3.774_21.peg, I889_RS06475, I889_RS15500